Bile acid metabolism in Enterococcus faecium E1972
Subsystem of AGORA2 Enterococcus faecium E1972, a genome-scale metabolic model of Enterococcus faecium E1972, version 2.01. It holds 4 reactions and 1 gene.

1. Glycochenodeoxycholate hydrolysis by bile salt hydrolase (EC 3.5.1.24) (GCDCHOLBHSe)
   glycochenodeoxycholate + H2O -> chenodeoxycholate + Glycine + H+  (extracellular space)
   Genes: 1138916.3.609.peg

2. Glycocholate hydrolysis by bile salt hydrolase (EC 3.5.1.24) (GCHOLBHSe)
   glycocholate + H2O -> Cholate + Glycine + H+  (extracellular space)
   Genes: 1138916.3.609.peg

3. Taurochenodeoxycholate hydrolysis by bile salt hydrolase (EC 3.5.1.24, EC 3.5.1.74) (TCDCHOLBHSe)
   H2O + taurochenodeoxycholate -> chenodeoxycholate + H+ + Taurine  (extracellular space)
   Genes: 1138916.3.609.peg

4. Taurocholate hydrolysis by bile salt hydrolase (EC 3.5.1.24) (TCHOLBHSe)
   H2O + taurocholate -> Cholate + H+ + Taurine  (extracellular space)
   Genes: 1138916.3.609.peg